# Cardiolipin Biosynthesis CL(14:1(9Z)/14:1(11Z)/16:0/28:1(9Z)) (SMP0009569, PW010427)

Organism: Saccharomyces cerevisiae
Category: Metabolite Pathway / Metabolic

## Description
The biosynthesis of cardiolipin (CL) begins in the endoplasmic reticulum. Glycerone phosphate interacts with an NADPH resulting in the release of NADP and glycerol 3-phosphate. Glycerol 3-phosphate reacts with glycerol-3-phosphate O-acyltransferase resulting in the release of 1-acyl-sn-glycerol 3-phosphate (lysophosphatidic acid or LysoPA). The resulting compound reacts with an acyl-CoA via lysophosphatidate acyltransferase, resulting in the release of a phosphatidic acid (PA or 1,2-diacyl-sn-glycerol 3-phosphate). Phosphatidic acid is transported to the mitochondrial outer membrane. Once in, it gets transported into the mitochondrial inner membrane. The phosphatidic acid reacts with cytidine triphosphate through a phosphatidate cytidyltransferase resulting in the release of a CDP-diacylglycerol (CDP-DG). The resulting compound reacts with a glycerol 3-phosphate through a CDP-diacylglycerol-glycerol-3-phosphate 3-phosphatidyltransferase resulting in the release of cytidine monophosphate and phosphatidylglycerophosphate (PGP). PGP reacts with phosphatidylglycerophosphatase GEP4 resulting in the release of phosphatidylglycerol (PG). PG reacts with a CDP-DG through a cardiolipin synthase resulting in the release of CL and cytidine monophosphate. Cardiolipin remodelling begins with the removal of an acyl chain to form 1-monolysocardiolipin (1-MLCL) via the lipase Cld1p. This is followed by the enzyme Taz1p transferring an acyl chain from a phospholipid (e.g. phosphatidylcholine) to reform cardiolipin.

## Reactions
1. Hydrogen Ion + Glycerone phosphate + NADPH => NADP + Glycerol 3-phosphate
2. (2E)-Hexadecenoyl-CoA + Glycerol 3-phosphate => Coenzyme A + 1-palmitoylglycerol 3-phosphate; catalysed by Glycerol-3-phosphate O-acyltransferase (GPT2, SCT1)
3. Palmityl-CoA + 1-palmitoylglycerol 3-phosphate => Coenzyme A + PA(14:1(9Z)/14:1(11Z)); catalysed by oleoyl-CoA: lysophosphatidate acyltransferase (LOA1, ALE1, TGL4, SLC1, TGL5)
4. Transport: PA(14:1(9Z)/14:1(11Z)) [Endoplasmic Reticulum] => PA(14:1(9Z)/14:1(11Z)) [Mitochondrial Outer Membrane]; transporter: ERMES COMPLEX (MMM1, MDM12, MDM10, MDM34)
5. Transport: PA(14:1(9Z)/14:1(11Z)) [Mitochondrial Outer Membrane] => PA(14:1(9Z)/14:1(11Z)) [Inner Membrane]; transporter: Ups1/Mdm35p heterodimer (UPS1, MDM35)
6. Cytidine triphosphate + Hydrogen Ion + PA(14:1(9Z)/14:1(11Z)) => CDP-DG(14:1(9Z)/14:1(11Z)) + Pyrophosphate; catalysed by Phosphatidate cytidylyltransferase (CDS1, TAM41); EC 2.7.7.41
7. CDP-DG(14:1(9Z)/14:1(11Z)) + Glycerol 3-phosphate => Cytidine monophosphate + PGP(16:0/16:0) + Hydrogen Ion; catalysed by CDP-diacylglycerol--glycerol-3-phosphate 3-phosphatidyltransferase (PGS1); EC 2.7.8.5
8. Water + PGP(16:0/16:0) => PG(16:0/16:0) + Phosphate; catalysed by Phosphatidylglycerophosphatase GEP4, mitochondrial (GEP4); EC 3.1.3.27
9. PG(16:0/16:0) + CDP-DG(16:0/28:1(9Z)) => Cytidine monophosphate + Hydrogen Ion + CL(14:1(9Z)/14:1(11Z)/16:0/28:1(9Z)); catalysed by Cardiolipin synthase (CMP-forming) (CRD1); EC 2.7.8.41
10. CL(14:1(9Z)/14:1(11Z)/16:0/28:1(9Z)) => CL(14:1(9Z)/14:1(11Z)/16:0/28:1(9Z)) (the change is not specified)
11. CL(14:1(9Z)/14:1(11Z)/16:0/28:1(9Z)) => 1-MLCL(0:0/16:0/16:0/16:0); catalysed by lipase Cldp1 (CENPK1137D_3078)
12. 1-MLCL(0:0/16:0/16:0/16:0) => 2-MLCL(16:0/16:0/16:0/0:0)
13. 2-MLCL(16:0/16:0/16:0/0:0) => 2-MLCL(16:0/16:0/16:0/0:0) (the change is not specified)
14. 2-MLCL(16:0/16:0/16:0/0:0) => CL(14:1(9Z)/14:1(11Z)/16:0/28:1(9Z)); catalysed by transacylase Taz1p (CENPK1137D_1833)

## Proteins
Glycerol-3-phosphate O-acyltransferase 2 (GPT2, P36148); Glycerol-3-phosphate O-acyltransferase 1 (SCT1, P32784); acyl-CoA:lyso-phospholipid acyltransferase (ALE1, Q08548); Probable 1-acyl-sn-glycerol-3-phosphate acyltransferase (SLC1, P33333); Lipase 4 (TGL4, P36165); Lysophosphatidic acid:oleoyl-CoA acyltransferase 1 (LOA1, Q06508); Lipase 5 (TGL5, Q12043); CDP-diacylglycerol--glycerol-3-phosphate 3-phosphatidyltransferase (PGS1, P25578); Phosphatidate cytidylyltransferase, mitochondrial (TAM41, P53230); Phosphatidylglycerophosphatase GEP4, mitochondrial (GEP4, P38812); Protein UPS1, mitochondrial (UPS1, Q05776); Mitochondrial distribution and morphology protein 34 (MDM34, P53083); Phosphatidate cytidylyltransferase (CDS1, P38221); Mitochondrial distribution and morphology protein 35 (MDM35, O60200); Maintenance of mitochondrial morphology protein 1 (MMM1, P41800); Mitochondrial distribution and morphology protein 10 (MDM10, P18409); Mitochondrial distribution and morphology protein 12 (MDM12, Q92328); Cardiolipin synthase (CMP-forming) (CRD1, Q07560); lipase Cldp1 (CENPK1137D_3078, N1P9W4); transacylase Taz1p (CENPK1137D_1833, N1NWI7)

## Metabolites
(2E)-Hexadecenoyl-CoA; 1-MLCL(0:0/16:0/16:0/16:0); 1-palmitoylglycerol 3-phosphate; 2-MLCL(16:0/16:0/16:0/0:0); CDP-DG(14:1(9Z)/14:1(11Z)); CDP-DG(16:0/28:1(9Z)); CL(14:1(9Z)/14:1(11Z)/16:0/28:1(9Z)); Coenzyme A; Cytidine monophosphate; Cytidine triphosphate; Glycerol 3-phosphate; Glycerone phosphate; Hydrogen Ion; NADP; NADPH; PA(14:1(9Z)/14:1(11Z)); PG(16:0/16:0); PGP(16:0/16:0); Palmityl-CoA; Phosphate; Pyrophosphate; Water

## References
PMID 8196651, PMID 7961476, PMID 15210723, PMID 7476212, PMID 8789261, PMID 9169874, PMID 11544256, PMID 8196765, PMID 24374639, PMID 7608137, PMID 1332308, PMID 8972579, PMID 8203164